bin_026 (David-Lee86/min-com-choc): lipid A-core biosynthesis (E. coli K-12)
Organism: an organism or community that the file does not name
10 reactions and 13 genes.

1. heptosyltransferase I (LPS core synthesis) (RXN0-5118)
   ADP-L-glycero-β-D-manno-heptose + α-D-Kdo-(2→4)-α-D-Kdo-(2→6)-lipid A (E. coli) -> α-Hep-(1→5)-[α-Kdo-(2→4)]-α-Kdo-(2→6)-lipid A (E. coli) + ADP + H+  (cytosol)

2. ADP-heptose-lipopolysaccharide heptosyltransferase (RXN0-5061)
   ADP-L-glycero-β-D-manno-heptose + α-Hep-(1→5)-[α-Kdo-(2→4)]-α-Kdo-(2→6)-lipid A (E. coli) -> α-Hep-(1→3)-α-Hep-(1→5)-[α-Kdo-(2→4)]-α-Kdo-(2→6)-lipid A (E. coli) + ADP + H+  (cytosol)
   Genes: (bin_026_contig190_4464_4784_-) or (bin_026_contig238_26049_26450_+) or (bin_026_contig238_25381_26052_+) or (bin_026_contig238_21828_22931_+) or (bin_026_contig238_22928_23680_+)

3. RXN-22461
   α-Hep-(1→3)-α-Hep-(1→5)-[α-Kdo-(2→4)]-α-Kdo-(2→6)-lipid A (E. coli) + ATP -> α-Hep-(1→3)-4-O-phospho-α-Hep-(1→5)-[α-Kdo-(2→4)]-α-Kdo-(2→6)-lipid A (E. coli) + ADP + H+  (cytosol)

4. RXN-22462
   ADP-L-glycero-β-D-manno-heptose + α-Hep-(1→3)-4-O-phospho-α-Hep-(1→5)-[α-Kdo-(2→4)]-α-Kdo-(2→6)-lipid A (E. coli) -> (heptosyl)3-Kdo2-lipid A-phosphate (E. coli) + ADP + H+  (cytosol)

5. RXN-22463
   UDP-α-D-glucose + (heptosyl)3-Kdo2-lipid A-phosphate (E. coli) -> glucosyl-(heptosyl)3-Kdo2-lipid A-phosphate (E. coli) + UDP + H+  (cytosol)

6. RXN0-5123
   glucosyl-(heptosyl)3-Kdo2-lipid A-phosphate (E. coli) + ATP -> H+ + glucosyl-(heptosyl)3-Kdo2-lipid A-bisphosphate (E. coli) + ADP  (cytosol)

7. RXN0-5124
   UDP-α-D-galactose + glucosyl-(heptosyl)3-Kdo2-lipid A-bisphosphate (E. coli) -> galactosyl-(1→6)-glucosyl-(1→3)-(heptosyl)3-Kdo2-lipid A-bisphosphate (E. coli) + UDP + H+  (cytosol)

8. lipopolysaccharide glucosyltransferase II (RXN0-5125)
   UDP-α-D-glucose + galactosyl-(1→6)-glucosyl-(1→3)-(heptosyl)3-Kdo2-lipid A-bisphosphate (E. coli) -> galactosyl-(glucosyl)2-(heptosyl)3-Kdo2-lipid A-bisphosphate (E. coli) + UDP + H+  (cytosol)
   Genes: (bin_026_contig238_27855_28181_+) or (bin_026_contig238_28226_28645_+)

9. RXN0-5126
   UDP-α-D-glucose + galactosyl-(glucosyl)2-(heptosyl)3-Kdo2-lipid A-bisphosphate (E. coli) -> galactosyl-(glucosyl)3-(heptosyl)3-Kdo2-lipid A-bisphosphate (E. coli) + UDP + H+  (cytosol)
   Genes: (bin_026_contig190_3866_4171_-) or (bin_026_contig238_28695_29102_+) or (bin_026_contig238_26447_27559_+) or (bin_026_contig190_3665_3853_-) or (bin_026_contig190_4134_4388_-) or (bin_026_contig190_3446_3646_-)

10. RXN0-5127
   ADP-L-glycero-β-D-manno-heptose + galactosyl-(glucosyl)3-(heptosyl)3-Kdo2-lipid A-bisphosphate (E. coli) -> lipid A-core oligosaccharide (E. coli K-12 core type) + ADP + H+  (cytosol)